Microbial metabolism in diverse environments - Dactylosporangium aurantiacum (part 1 of 2)
KEGG pathway daur01120
Organism: Dactylosporangium aurantiacum (Prokaryotes > Bacteria > Actinomycetota > Dactylosporangium)
The steps and any description are KEGG's general ones. This genome's genes are matched to them by orthology.
Class: Pathway map

## Pentose phosphate pathway (Pentose phosphate cycle) (module M00004, complete in this genome)
Step 1: beta-D-Glucose 6-phosphate <=> D-Glucono-1,5-lactone 6-phosphate. beta-D-Glucose 6-phosphate + NADP+ <=> D-Glucono-1,5-lactone 6-phosphate + NADPH + H+ (R02736, EC 1.1.1.363, 1.1.1.49). Catalysed by glucose-6-phosphate 1-dehydrogenase: Daura_09530, Daura_25785, zwf (Daura_38710). Alternatively: beta-D-Glucose 6-phosphate + NAD+ <=> D-Glucono-1,5-lactone 6-phosphate + NADH + H+ (R10907, EC 1.1.1.363). Catalysed by glucose-6-phosphate 1-dehydrogenase: Daura_09530, Daura_25785, zwf.
Step 2: D-Glucono-1,5-lactone 6-phosphate <=> 6-Phospho-D-gluconate. D-Glucono-1,5-lactone 6-phosphate + H2O <=> 6-Phospho-D-gluconate (R02035, EC 3.1.1.31). Catalysed by 6-phosphogluconolactonase: pgl (Daura_09520).
Step 3: 6-Phospho-D-gluconate <=> D-Ribulose 5-phosphate. 6-Phospho-D-gluconate + NADP+ <=> D-Ribulose 5-phosphate + CO2 + NADPH + H+ (R01528, EC 1.1.1.44). Catalysed by 6-phosphogluconate dehydrogenase: gnd (Daura_00015), gndA (Daura_38860). Alternatively: 6-Phospho-D-gluconate + NAD+ <=> D-Ribulose 5-phosphate + CO2 + NADH + H+ (R10221, EC 1.1.1.343). Catalysed by 6-phosphogluconate dehydrogenase: gnd, gndA.
Step 4: D-Ribulose 5-phosphate <=> D-Xylulose 5-phosphate (R01529, EC 5.1.3.1). Catalysed by ribulose-phosphate 3-epimerase: rpe (Daura_40660).
Step 5: From the product of step 3: D-Ribulose 5-phosphate <=> D-Ribose 5-phosphate. D-Ribose 5-phosphate <=> D-Ribulose 5-phosphate (R01056, EC 5.3.1.6). Catalysed by ribose 5-phosphate isomerase B: Daura_12725, Daura_45995.
Step 6: D-Ribose 5-phosphate + D-Xylulose 5-phosphate <=> Sedoheptulose 7-phosphate + D-Glyceraldehyde 3-phosphate. Sedoheptulose 7-phosphate + D-Glyceraldehyde 3-phosphate <=> D-Ribose 5-phosphate + D-Xylulose 5-phosphate (R01641, EC 2.2.1.1). Catalysed by transketolase: Daura_09545, Daura_16030.
Step 7: Sedoheptulose 7-phosphate + D-Glyceraldehyde 3-phosphate <=> D-Erythrose 4-phosphate + D-Fructose 6-phosphate (R08575, EC 2.2.1.2). Catalysed by transaldolase: tal (Daura_09540).
Step 8: D-Erythrose 4-phosphate + D-Xylulose 5-phosphate <=> D-Fructose 6-phosphate + D-Glyceraldehyde 3-phosphate. D-Fructose 6-phosphate + D-Glyceraldehyde 3-phosphate <=> D-Erythrose 4-phosphate + D-Xylulose 5-phosphate (R01067, EC 2.2.1.1). Catalysed by transketolase: Daura_09545, Daura_16030.
Step 9: D-Fructose 6-phosphate <=> alpha-D-Glucose 6-phosphate. alpha-D-Glucose 6-phosphate <=> D-Fructose 6-phosphate (R13199, EC 5.3.1.9). Catalysed by glucose-6-phosphate isomerase: pgi (Daura_15005).
Step 10: alpha-D-Glucose 6-phosphate <=> beta-D-Glucose 6-phosphate (R02739, EC 5.3.1.9). Catalysed by glucose-6-phosphate isomerase: pgi.

## Dissimilatory nitrate reduction, nitrate => ammonia (module M00530, complete in this genome)
Step 1: Nitrate <=> Nitrite. Nitrite + Acceptor + H2O <=> Nitrate + Reduced acceptor (R00798, EC 1.7.99.-). Catalysed by nitrate reductase / nitrite oxidoreductase, alpha subunit: Daura_17840; nitrate reductase / nitrite oxidoreductase, beta subunit: narH (Daura_17845); nitrate reductase gamma subunit: narI (Daura_17855). Alternatively: Nitrate + Hydroquinone <=> Nitrite + Quinone + H2O (R09497, EC 1.7.5.1). Catalysed by nitrate reductase / nitrite oxidoreductase, alpha subunit: Daura_17840; nitrate reductase / nitrite oxidoreductase, beta subunit: narH; nitrate reductase gamma subunit: narI.
Step 2: Nitrite <=> Ammonia. Ammonia + 3 NAD+ + 2 H2O <=> Nitrite + 3 NADH + 3 H+ (R00787, EC 1.7.1.15). Catalysed by nitrite reductase (NADH) large subunit: nirB (Daura_26475), nirB (Daura_47885); nitrite reductase (NADH) small subunit: Daura_26480, nirD (Daura_47890).

## Phosphate acetyltransferase-acetate kinase pathway, acetyl-CoA => acetate (module M00579, complete in this genome)
Step 1: Acetyl-CoA <=> Acetyl phosphate. Acetyl-CoA + Orthophosphate <=> CoA + Acetyl phosphate (R00230, EC 2.3.1.8). Catalysed by phosphate acetyltransferase: pta (Daura_12010).
Step 2: Acetyl phosphate <=> Acetate. ATP + Acetate <=> ADP + Acetyl phosphate (R00315, EC 2.7.2.1). Catalysed by acetate kinase: Daura_12015.

## CAM (Crassulacean acid metabolism), dark (module M00168, complete in this genome)
Step 1: Phosphoenolpyruvate + CO2 <=> Oxaloacetate. Orthophosphate + Oxaloacetate <=> H2O + Phosphoenolpyruvate + CO2 (R00345, EC 4.1.1.31). Catalysed by phosphoenolpyruvate carboxylase: ppc (Daura_47560).
Step 2: Oxaloacetate <=> (S)-Malate. (S)-Malate + NAD+ <=> Oxaloacetate + NADH + H+ (R00342, EC 1.1.1.37). Catalysed by malate dehydrogenase: Daura_33715.

## Reductive citrate cycle (Arnon-Buchanan cycle) (module M00173, partly present)
Step 1: Acetyl-CoA <=> Pyruvate. 2 Reduced ferredoxin + Acetyl-CoA + CO2 + 2 H+ <=> 2 Oxidized ferredoxin + Pyruvate + CoA (R01196, EC 1.2.7.11). Catalysed by 2-oxoglutarate/2-oxoacid ferredoxin oxidoreductase subunit alpha: Daura_03460, Daura_27395; 2-oxoglutarate/2-oxoacid ferredoxin oxidoreductase subunit beta: Daura_03455, Daura_27390.
Step 2: Pyruvate <=> Phosphoenolpyruvate. ATP + Pyruvate + Orthophosphate <=> AMP + Phosphoenolpyruvate + Diphosphate (R00206, EC 2.7.9.1). Catalysed by pyruvate, orthophosphate dikinase: ppdK (Daura_18210), ppdK (Daura_44560).
Step 3: Phosphoenolpyruvate <=> Oxaloacetate. Reaction R00345 (ppc), as in step 1 of module M00168.
  Alternative to steps 2-3: Pyruvate <=> Oxaloacetate. ATP + Pyruvate + HCO3- <=> ADP + Orthophosphate + Oxaloacetate (R00344, EC 6.4.1.1). Catalysed by pyruvate carboxylase subunit A: Daura_00165.
Step 4: Oxaloacetate <=> (S)-Malate. Reaction R00342 (Daura_33715), as in step 2 of module M00168.
Step 5: (S)-Malate <=> Fumarate. (S)-Malate <=> Fumarate + H2O (R01082, EC 4.2.1.2). Catalysed by fumarate hydratase, class I: Daura_01475; fumarate hydratase, class II: Daura_01520, fumC (Daura_28245).
Step 6: Fumarate <=> Succinate. Quinone + Succinate <=> Hydroquinone + Fumarate (R02164, EC 1.3.5.1). Catalysed by succinate dehydrogenase flavoprotein subunit: Daura_04855, Daura_14160; succinate dehydrogenase iron-sulfur subunit: Daura_04850, Daura_14165; succinate dehydrogenase cytochrome b subunit: Daura_14155.
Step 7: Succinate <=> Succinyl-CoA. ATP + Succinate + CoA <=> ADP + Orthophosphate + Succinyl-CoA (R00405, EC 6.2.1.5). Catalysed by succinyl-CoA synthetase alpha subunit: sucD (Daura_47630); succinyl-CoA synthetase beta subunit: sucC (Daura_47635).
Step 8: Succinyl-CoA <=> 2-Oxoglutarate. 2 Reduced ferredoxin + Succinyl-CoA + CO2 + 2 H+ <=> 2 Oxidized ferredoxin + 2-Oxoglutarate + CoA (R01197, EC 1.2.7.11, 1.2.7.3). Catalysed by 2-oxoglutarate/2-oxoacid ferredoxin oxidoreductase subunit alpha: Daura_03460, Daura_27395; 2-oxoglutarate/2-oxoacid ferredoxin oxidoreductase subunit beta: Daura_03455, Daura_27390; 2-oxoglutarate ferredoxin oxidoreductase subunit delta: Daura_27380.
Step 9: 2-Oxoglutarate <=> Isocitrate. Isocitrate + NADP+ <=> 2-Oxoglutarate + CO2 + NADPH + H+ (R00267, EC 1.1.1.42). Catalysed by isocitrate dehydrogenase: Daura_31585, Daura_47590.
Step 10: Isocitrate <=> cis-Aconitate. Isocitrate <=> cis-Aconitate + H2O (R01900, EC 4.2.1.3). Catalysed by aconitate hydratase A / 2-methylisocitrate dehydratase: Daura_09785.
Step 11: cis-Aconitate <=> Citrate. Citrate <=> cis-Aconitate + H2O (R01325, EC 4.2.1.3). Catalysed by aconitate hydratase A / 2-methylisocitrate dehydratase: Daura_09785.
Step 12: Citrate <=> (3S)-Citryl-CoA. Reaction R01322. No gene is listed for this step.
Step 13: (3S)-Citryl-CoA <=> Oxaloacetate + Acetyl-CoA. Reaction R00354. No gene is listed for this step.

## Reductive pentose phosphate cycle (Calvin cycle) (module M00165, partly present)
Step 1: CO2 + D-Ribulose 1,5-bisphosphate <=> 3-Phospho-D-glycerate. Reaction R00024. No gene is listed for this step.
Step 2: 3-Phospho-D-glycerate <=> 3-Phospho-D-glyceroyl phosphate. ATP + 3-Phospho-D-glycerate <=> ADP + 3-Phospho-D-glyceroyl phosphate (R01512, EC 2.7.2.3). Catalysed by phosphoglycerate kinase: Daura_09495.
Step 3: 3-Phospho-D-glyceroyl phosphate <=> D-Glyceraldehyde 3-phosphate. D-Glyceraldehyde 3-phosphate + Orthophosphate + NAD+ <=> 3-Phospho-D-glyceroyl phosphate + NADH + H+ (R01061, EC 1.2.1.12). Catalysed by glyceraldehyde 3-phosphate dehydrogenase (phosphorylating): gap (Daura_09490), gap (Daura_17815).
Step 4: D-Glyceraldehyde 3-phosphate <=> Glycerone phosphate (R01015, EC 5.3.1.1). Catalysed by triosephosphate isomerase (TIM): tpiA (Daura_09500).
Step 5: D-Glyceraldehyde 3-phosphate + Glycerone phosphate <=> D-Fructose 1,6-bisphosphate. D-Fructose 1,6-bisphosphate <=> Glycerone phosphate + D-Glyceraldehyde 3-phosphate (R01068, EC 4.1.2.13). Catalysed by fructose-bisphosphate aldolase, class II: Daura_48875, fbaA (Daura_51000).
Step 6: D-Fructose 1,6-bisphosphate <=> D-Fructose 6-phosphate. D-Fructose 1,6-bisphosphate + H2O <=> D-Fructose 6-phosphate + Orthophosphate (R00762, EC 3.1.3.11). Catalysed by fructose-1,6-bisphosphatase II: glpX (Daura_04715).
Step 7: D-Fructose 6-phosphate + D-Glyceraldehyde 3-phosphate <=> D-Erythrose 4-phosphate + D-Xylulose 5-phosphate. Reaction R01067 (Daura_09545, Daura_16030), as in step 8 of module M00004.
Step 8: D-Erythrose 4-phosphate + Glycerone phosphate <=> Sedoheptulose 1,7-bisphosphate. Sedoheptulose 1,7-bisphosphate <=> Glycerone phosphate + D-Erythrose 4-phosphate (R01829, EC 4.1.2.13). Catalysed by fructose-bisphosphate aldolase, class II: Daura_48875, fbaA.
Step 9: From the product of step 7: D-Erythrose 4-phosphate + D-Fructose 6-phosphate <=> Sedoheptulose 7-phosphate + D-Glyceraldehyde 3-phosphate. Reaction R08575 (tal), as in step 7 of module M00004.
Step 10: From the product of step 8: Sedoheptulose 1,7-bisphosphate <=> Sedoheptulose 7-phosphate. Reaction R01845. No gene is listed for this step.
Step 11: Sedoheptulose 7-phosphate + D-Glyceraldehyde 3-phosphate <=> D-Ribose 5-phosphate + D-Xylulose 5-phosphate. Reaction R01641 (Daura_09545, Daura_16030), as in step 6 of module M00004.
Step 12: D-Ribose 5-phosphate <=> D-Ribulose 5-phosphate. Reaction R01056 (Daura_12725, Daura_45995), as in step 5 of module M00004.
Step 13: From the product of step 11: D-Xylulose 5-phosphate <=> D-Ribulose 5-phosphate. Reaction R01529 (rpe), as in step 4 of module M00004.
Step 14: D-Ribulose 5-phosphate <=> D-Ribulose 1,5-bisphosphate. Reaction R01523. No gene is listed for this step.

## Phenylacetate degradation, phenylaxetate => acetyl-CoA/succinyl-CoA (module M00878, partly present)
Step 1: Phenylacetic acid <=> Phenylacetyl-CoA. ATP + Phenylacetic acid + CoA <=> AMP + Diphosphate + Phenylacetyl-CoA (R02539, EC 6.2.1.30). Catalysed by phenylacetate-CoA ligase: paaF (Daura_20805).
Step 2: Phenylacetyl-CoA <=> 2-(1,2-Epoxy-1,2-dihydrophenyl)acetyl-CoA. Phenylacetyl-CoA + Oxygen + NADPH + H+ <=> 2-(1,2-Epoxy-1,2-dihydrophenyl)acetyl-CoA + H2O + NADP+ (R09838, EC 1.14.13.149). Catalysed by ring-1,2-phenylacetyl-CoA epoxidase subunit PaaA: paaA (Daura_00900); ring-1,2-phenylacetyl-CoA epoxidase subunit PaaB: paaB (Daura_00905); ring-1,2-phenylacetyl-CoA epoxidase subunit PaaC: paaC (Daura_00910); ring-1,2-phenylacetyl-CoA epoxidase subunit PaaD: paaJ (Daura_00915); ring-1,2-phenylacetyl-CoA epoxidase subunit PaaE: paaK (Daura_00920).
Step 3: 2-(1,2-Epoxy-1,2-dihydrophenyl)acetyl-CoA <=> 2-Oxepin-2(3H)-ylideneacetyl-CoA (R09837, EC 5.3.3.18). Catalysed by 2-(1,2-epoxy-1,2-dihydrophenyl)acetyl-CoA isomerase: Daura_03515.
Step 4: 2-Oxepin-2(3H)-ylideneacetyl-CoA <=> 3-Oxo-5,6-dehydrosuberyl-CoA semialdehyde. 2-Oxepin-2(3H)-ylideneacetyl-CoA + H2O <=> 3-Oxo-5,6-dehydrosuberyl-CoA semialdehyde (R09836, EC 3.3.2.12). Catalysed by oxepin-CoA hydrolase / 3-oxo-5,6-dehydrosuberyl-CoA semialdehyde dehydrogenase: paaZ (Daura_20815).
Step 5: 3-Oxo-5,6-dehydrosuberyl-CoA semialdehyde <=> 3-Oxo-5,6-dehydrosuberyl-CoA. 3-Oxo-5,6-dehydrosuberyl-CoA semialdehyde + NADP+ + H2O <=> 3-Oxo-5,6-dehydrosuberyl-CoA + NADPH + H+ (R09820, EC 1.2.1.91). Catalysed by oxepin-CoA hydrolase / 3-oxo-5,6-dehydrosuberyl-CoA semialdehyde dehydrogenase: paaZ.
Step 6: 3-Oxo-5,6-dehydrosuberyl-CoA <=> 5-Carboxy-2-pentenoyl-CoA. 3-Oxo-5,6-dehydrosuberyl-CoA + CoA <=> 5-Carboxy-2-pentenoyl-CoA + Acetyl-CoA (R09839, EC 2.3.1.223). Catalysed by 2-(1,2-epoxy-1,2-dihydrophenyl)acetyl-CoA isomerase: Daura_03515.
Step 7: 5-Carboxy-2-pentenoyl-CoA <=> (3S)-3-Hydroxyadipyl-CoA. 5-Carboxy-2-pentenoyl-CoA + H2O <=> (3S)-3-Hydroxyadipyl-CoA (R06942, EC 4.2.1.17). Catalysed by enoyl-CoA hydratase: Daura_07060; 3-hydroxyacyl-CoA dehydrogenase / enoyl-CoA hydratase / 3-hydroxybutyryl-CoA epimerase: Daura_26530, Daura_27630.
Step 8: (3S)-3-Hydroxyadipyl-CoA <=> 3-Oxoadipyl-CoA. (3S)-3-Hydroxyadipyl-CoA + NAD+ <=> 3-Oxoadipyl-CoA + NADH + H+ (R06941, EC 1.1.1.157, 1.1.1.35). Catalysed by 3-hydroxybutyryl-CoA dehydrogenase: Daura_06765, Daura_06845; 3-hydroxyacyl-CoA dehydrogenase / enoyl-CoA hydratase / 3-hydroxybutyryl-CoA epimerase: Daura_26530, Daura_27630.
Step 9: 3-Oxoadipyl-CoA <=> Succinyl-CoA. Succinyl-CoA + Acetyl-CoA <=> CoA + 3-Oxoadipyl-CoA (R00829, EC 2.3.1.16). Catalysed by acetyl-CoA acyltransferase: Daura_08775, Daura_27565.

## F420 biosynthesis, archaea (module M00378, partly present)
Step 1: 5-Amino-6-(1-D-ribitylamino)uracil <=> 5-Amino-5-(4-hydroxybenzyl)-6-(D-ribitylimino)-5,6-dihydrouracil. 5-Amino-6-(1-D-ribitylamino)uracil + L-Tyrosine + S-Adenosyl-L-methionine <=> 5-Amino-5-(4-hydroxybenzyl)-6-(D-ribitylimino)-5,6-dihydrouracil + Iminoglycine + L-Methionine + 5'-Deoxyadenosine (R12161, EC 2.5.1.147). Catalysed by FO synthase: Daura_46955.
Step 2: 5-Amino-5-(4-hydroxybenzyl)-6-(D-ribitylimino)-5,6-dihydrouracil <=> 7,8-Didemethyl-8-hydroxy-5-deazariboflavin. 5-Amino-5-(4-hydroxybenzyl)-6-(D-ribitylimino)-5,6-dihydrouracil + S-Adenosyl-L-methionine <=> 7,8-Didemethyl-8-hydroxy-5-deazariboflavin + Ammonia + L-Methionine + 5'-Deoxyadenosine (R12162, EC 4.3.1.32). Catalysed by FO synthase: Daura_46955.
Step 3: New starting compound: (2S)-2-Phospholactate <=> (2S)-Lactyl-2-diphospho-5'-guanosine. (2S)-2-Phospholactate + GTP <=> (2S)-Lactyl-2-diphospho-5'-guanosine + Diphosphate (R09397, EC 2.7.7.68). Catalysed by 2-phospho-L-lactate/phosphoenolpyruvate guanylyltransferase: cofC (Daura_07510).
Step 4: (2S)-Lactyl-2-diphospho-5'-guanosine + 7,8-Didemethyl-8-hydroxy-5-deazariboflavin <=> Coenzyme F420-0. 7,8-Didemethyl-8-hydroxy-5-deazariboflavin + (2S)-Lactyl-2-diphospho-5'-guanosine <=> Coenzyme F420-0 + GMP (R09398, EC 2.7.8.28). Catalysed by LPPG:FO 2-phospho-L-lactate transferase: Daura_46965.
Step 5: Coenzyme F420-0 <=> Coenzyme F420-1. Reaction R09399. No gene is listed for this step.
Step 6: Coenzyme F420-1 <=> Coenzyme F420. Reaction R09400. No gene is listed for this step.

## Assimilatory sulfate reduction, sulfate => H2S (module M00176, partly present)
Step 1: Sulfate <=> Adenylyl sulfate. ATP + Sulfate <=> Diphosphate + Adenylyl sulfate (R00529, EC 2.7.7.4). Catalysed by sulfate adenylyltransferase subunit 1: cysN (Daura_04300); sulfate adenylyltransferase subunit 2: cysD (Daura_04295).
Step 2: Adenylyl sulfate <=> 3'-Phosphoadenylyl sulfate. Reaction R00509. No gene is listed for this step.
Step 3: 3'-Phosphoadenylyl sulfate <=> Sulfite. Thioredoxin + 3'-Phosphoadenylyl sulfate <=> Thioredoxin disulfide + Sulfite + Adenosine 3',5'-bisphosphate (R02021, EC 1.8.4.8). Catalysed by phosphoadenosine phosphosulfate reductase: Daura_05260.
Step 4: Sulfite <=> Hydrogen sulfide. Hydrogen sulfide + 3 NADP+ + 3 H2O <=> Sulfite + 3 NADPH + 3 H+ (R00858, EC 1.8.1.2). Catalysed by sulfite reductase (NADPH) flavoprotein alpha-component: Daura_35500. Alternatively: Hydrogen sulfide + 6 Oxidized ferredoxin + 3 H2O <=> Sulfite + 6 Reduced ferredoxin + 6 H+ (R00859, EC 1.8.7.1). Catalysed by sulfite reductase (ferredoxin): Daura_05255.

## Semi-phosphorylative Entner-Doudoroff pathway, gluconate => glycerate-3P (module M00308, partly present)
Step 1: D-Gluconic acid <=> 2-Dehydro-3-deoxy-D-gluconate. Reaction R01538. No gene is listed for this step.
Step 2: 2-Dehydro-3-deoxy-D-gluconate <=> 2-Dehydro-3-deoxy-6-phospho-D-gluconate. ATP + 2-Dehydro-3-deoxy-D-gluconate <=> ADP + 2-Dehydro-3-deoxy-6-phospho-D-gluconate (R01541, EC 2.7.1.45). Catalysed by 2-dehydro-3-deoxygluconokinase: Daura_22810, Daura_38115.
Step 3: 2-Dehydro-3-deoxy-6-phospho-D-gluconate <=> D-Glyceraldehyde 3-phosphate + Pyruvate (R05605, EC 4.1.2.14). Catalysed by 2-dehydro-3-deoxyphosphogluconate aldolase / (4S)-4-hydroxy-2-oxoglutarate aldolase: Daura_22805, eda (Daura_38120).
Step 4: D-Glyceraldehyde 3-phosphate <=> 3-Phospho-D-glyceroyl phosphate. Reaction R01061 (gap), as in step 3 of module M00165.
Step 5: 3-Phospho-D-glyceroyl phosphate <=> 3-Phospho-D-glycerate. Reaction R01512 (Daura_09495), as in step 2 of module M00165.

## Coenzyme M biosynthesis (module M00358, partly present)
Step 1: Phosphoenolpyruvate <=> (2R)-O-Phospho-3-sulfolactate. Reaction R07476. No gene is listed for this step.
Step 2: (2R)-O-Phospho-3-sulfolactate <=> (2R)-3-Sulfolactate. (2R)-O-Phospho-3-sulfolactate + H2O <=> (2R)-3-Sulfolactate + Orthophosphate (R05789, EC 3.1.3.71). Catalysed by 2-phosphosulfolactate phosphatase: Daura_49825.
Step 3: (2R)-3-Sulfolactate <=> 3-Sulfopyruvate. (2R)-3-Sulfolactate + NAD+ <=> 3-Sulfopyruvate + NADH + H+ (R07136, EC 1.1.1.37). Catalysed by malate dehydrogenase: Daura_33715.
Step 4: 3-Sulfopyruvate <=> Sulfoacetaldehyde. 3-Sulfopyruvate <=> Sulfoacetaldehyde + CO2 (R05774, EC 4.1.1.79). Catalysed by sulfopyruvate decarboxylase subunit alpha: Daura_24765; sulfopyruvate decarboxylase subunit beta: Daura_24770.
Step 5: Sulfoacetaldehyde <=> Coenzyme M. Reaction R09153. No gene is listed for this step.

## Further reactions
  Acetyl-CoA <=> Malonyl-CoA. ATP + Acetyl-CoA + HCO3- <=> ADP + Orthophosphate + Malonyl-CoA (R00742, EC 6.4.1.2). Catalysed by acetyl-CoA carboxylase, biotin carboxylase subunit: Daura_28625, Daura_37905; acetyl-CoA carboxylase biotin carboxyl carrier protein: Daura_05220, Daura_28630; acetyl-CoA/propionyl-CoA/long-chain acyl-CoA carboxylase, biotin carboxylase, biotin carboxyl carrier protein: Daura_04570.
  3-Hydroxypropionyl-CoA <=> Propenoyl-CoA. 3-Hydroxypropionyl-CoA <=> Propenoyl-CoA + H2O (R03045, EC 4.2.1.17). Catalysed by enoyl-CoA hydratase: Daura_07060; 3-hydroxyacyl-CoA dehydrogenase / enoyl-CoA hydratase / 3-hydroxybutyryl-CoA epimerase: Daura_26530, Daura_27630.
  Propanoyl-CoA <=> (S)-Methylmalonyl-CoA. ATP + Propanoyl-CoA + HCO3- <=> ADP + Orthophosphate + (S)-Methylmalonyl-CoA (R01859, EC 6.4.1.3). Catalysed by acetyl-CoA/propionyl-CoA/long-chain acyl-CoA carboxylase, biotin carboxylase, biotin carboxyl carrier protein: Daura_04570; propionyl-CoA/long-chain acyl-CoA carboxylase carboxyl transferase subunit: Daura_04625.
  (S)-Methylmalonyl-CoA <=> (R)-Methylmalonyl-CoA. (R)-Methylmalonyl-CoA <=> (S)-Methylmalonyl-CoA (R02765, EC 5.1.99.1). Catalysed by methylmalonyl-CoA/ethylmalonyl-CoA epimerase: mce (Daura_06960), mce (Daura_21160).
  (R)-Methylmalonyl-CoA <=> Succinyl-CoA (R00833, EC 5.4.99.2). Catalysed by methylmalonyl-CoA mutase: scpA (Daura_12285), Daura_12290, scpA (Daura_21150), Daura_21155.
  Crotonoyl-CoA <=> (S)-3-Hydroxybutanoyl-CoA. (S)-3-Hydroxybutanoyl-CoA <=> Crotonoyl-CoA + H2O (R03026, EC 4.2.1.17). Catalysed by enoyl-CoA hydratase: Daura_07060; 3-hydroxyacyl-CoA dehydrogenase / enoyl-CoA hydratase / 3-hydroxybutyryl-CoA epimerase: Daura_26530, Daura_27630.
  (S)-3-Hydroxybutanoyl-CoA <=> Acetoacetyl-CoA. (S)-3-Hydroxybutanoyl-CoA + NAD+ <=> Acetoacetyl-CoA + NADH + H+ (R01975, EC 1.1.1.35). Catalysed by 3-hydroxyacyl-CoA dehydrogenase / enoyl-CoA hydratase / 3-hydroxybutyryl-CoA epimerase: Daura_26530, Daura_27630.
  Acetoacetyl-CoA <=> Acetyl-CoA. 2 Acetyl-CoA <=> CoA + Acetoacetyl-CoA (R00238, EC 2.3.1.16, 2.3.1.9). Catalysed by acetyl-CoA C-acetyltransferase: Daura_06965, Daura_19980, Daura_26525, Daura_27550, Daura_27625, Daura_47365, Daura_49855; acetyl-CoA acyltransferase: Daura_08775, Daura_27565.
  2-Hydroxymuconate semialdehyde <=> 2-Hydroxy-2,4-pentadienoate. 2-Hydroxy-2,4-pentadienoate + Formate <=> 2-Hydroxymuconate semialdehyde + H2O (R02604, EC 3.7.1.9). Catalysed by 2-hydroxymuconate-semialdehyde hydrolase: Daura_20400.
  Acetaldehyde <=> Acetyl-CoA. Acetaldehyde + CoA + NAD+ <=> Acetyl-CoA + NADH + H+ (R00228, EC 1.2.1.10). Catalysed by acetaldehyde dehydrogenase / alcohol dehydrogenase: adhE (Daura_18140).
  2-Hydroxy-5-methyl-cis,cis-muconic semialdehyde <=> 2-Hydroxy-cis-hex-2,4-dienoate. 2-Hydroxy-5-methyl-cis,cis-muconic semialdehyde + H2O <=> Formate + 2-Hydroxy-cis-hex-2,4-dienoate (R05865, EC 3.7.1.9). Catalysed by 2-hydroxymuconate-semialdehyde hydrolase: Daura_20400.
  (2S)-Ethylmalonyl-CoA <=> (2R)-Ethylmalonyl-CoA (R09979, EC 5.1.99.1). Catalysed by methylmalonyl-CoA/ethylmalonyl-CoA epimerase: mce.
  (2R)-Ethylmalonyl-CoA <=> (2S)-Methylsuccinyl-CoA (R09292, EC 5.4.99.63). Catalysed by ethylmalonyl-CoA mutase: Daura_06785.
  Oxaloacetate + Acetyl-CoA <=> Citrate. Citrate + CoA <=> Acetyl-CoA + H2O + Oxaloacetate (R00351, EC 2.3.3.1). Catalysed by citrate synthase: Daura_10850, Daura_34720, Daura_49100.
  Isocitrate <=> Oxalosuccinate. Isocitrate + NADP+ <=> Oxalosuccinate + NADPH + H+ (R01899, EC 1.1.1.42). Catalysed by isocitrate dehydrogenase: Daura_31585, Daura_47590.
  Oxalosuccinate <=> 2-Oxoglutarate. Oxalosuccinate <=> 2-Oxoglutarate + CO2 (R00268, EC 1.1.1.42). Catalysed by isocitrate dehydrogenase: Daura_31585, Daura_47590.
  2-Oxoglutarate <=> L-Glutamate. L-Glutamate + NADP+ + H2O <=> 2-Oxoglutarate + Ammonia + NADPH + H+ (R00248, EC 1.4.1.13, 1.4.1.4). Catalysed by glutamate dehydrogenase (NADP+): Daura_30475; glutamate synthase (NADPH) large chain: gltB (Daura_09045); glutamate synthase (NADPH) small chain: Daura_09050, Daura_25905.
  5-Aminopentanoate <=> 5-Oxopentanoate. 5-Aminopentanoate + 2-Oxoglutarate <=> 5-Oxopentanoate + L-Glutamate (R02274, EC 2.6.1.48). Catalysed by 4-aminobutyrate aminotransferase / (S)-3-amino-2-methylpropionate transaminase / 5-aminovalerate transaminase: gabT (Daura_46880).
  5-Oxopentanoate <=> Glutarate. 5-Oxopentanoate + NAD+ + H2O <=> Glutarate + NADH + H+ (R02401, EC 1.2.1.20). Catalysed by succinate-semialdehyde dehydrogenase / glutarate-semialdehyde dehydrogenase: Daura_20440.
  (S)-2-Hydroxyglutarate <=> 2-Oxoglutarate. (S)-2-Hydroxyglutarate + Quinone <=> 2-Oxoglutarate + Hydroquinone (R12217, EC 1.1.5.13). Catalysed by (S)-2-hydroxyglutarate dehydrogenase: lhgO (Daura_08540).
  Glutaryl-CoA <=> Crotonoyl-CoA. Glutaryl-CoA + Electron-transferring flavoprotein <=> Crotonoyl-CoA + Reduced electron-transferring flavoprotein + CO2 (R02488, EC 1.3.8.6). Catalysed by glutaryl-CoA dehydrogenase: Daura_49070.
  Glycine <=> L-Serine. 5,10-Methylenetetrahydrofolate + Glycine + H2O <=> Tetrahydrofolate + L-Serine (R00945, EC 2.1.2.1). Catalysed by glycine hydroxymethyltransferase: Daura_06680, Daura_07245, Daura_41510.
  D-Glycerate <=> 2-Phospho-D-glycerate. D-Glycerate + ATP <=> 2-Phospho-D-glycerate + ADP (R08572, EC 2.7.1.165). Catalysed by glycerate 2-kinase: Daura_43250.
  2-Phospho-D-glycerate <=> Phosphoenolpyruvate. 2-Phospho-D-glycerate <=> Phosphoenolpyruvate + H2O (R00658, EC 4.2.1.11). Catalysed by enolase 1/2/3: eno (Daura_47485).
  trans-Cinnamate <=> cis-3-(3-Carboxyethenyl)-3,5-cyclohexadiene-1,2-diol. trans-Cinnamate + Oxygen + NADH + H+ <=> cis-3-(3-Carboxyethenyl)-3,5-cyclohexadiene-1,2-diol + NAD+ (R06783, EC 1.14.12.19). Catalysed by 3-phenylpropionate/trans-cinnamate dioxygenase ferredoxin reductase component: Daura_44520; 3-phenylpropionate/trans-cinnamate dioxygenase ferredoxin component: Daura_09625.
  trans-3-Hydroxycinnamate <=> trans-2,3-Dihydroxycinnamate. trans-3-Hydroxycinnamate + Oxygen + NADH + H+ <=> trans-2,3-Dihydroxycinnamate + H2O + NAD+ (R06787, EC 1.14.13.127). Catalysed by 3-(3-hydroxy-phenyl)propionate hydroxylase: Daura_12150, Daura_17805.
  Acetate <=> Acetyl-CoA. ATP + Acetate + CoA <=> AMP + Diphosphate + Acetyl-CoA (R00235, EC 6.2.1.1). Catalysed by acetyl-CoA synthetase: acs (Daura_01125), Daura_17930, acsA (Daura_21485).
  10-Formyltetrahydrofolate <=> 5,10-Methenyltetrahydrofolate. 5,10-Methenyltetrahydrofolate + H2O <=> 10-Formyltetrahydrofolate + H+ (R01655, EC 3.5.4.9). Catalysed by methylenetetrahydrofolate dehydrogenase (NADP+) / methenyltetrahydrofolate cyclohydrolase: Daura_47600, Daura_51440.
  5,10-Methenyltetrahydrofolate <=> 5,10-Methylenetetrahydrofolate. 5,10-Methylenetetrahydrofolate + NADP+ <=> 5,10-Methenyltetrahydrofolate + NADPH (R01220, EC 1.5.1.5). Catalysed by methylenetetrahydrofolate dehydrogenase (NADP+) / methenyltetrahydrofolate cyclohydrolase: Daura_47600, Daura_51440.
  5,10-Methylenetetrahydrofolate <=> 5-Methyltetrahydrofolate. 5-Methyltetrahydrofolate + NAD+ <=> 5,10-Methylenetetrahydrofolate + NADH + H+ (R07168, EC 1.5.1.54). Catalysed by methylenetetrahydrofolate reductase (NADH): metF (Daura_42855).
  Maleic acid <=> Fumarate (R01087, EC 5.2.1.1). Catalysed by maleate isomerase: Daura_27035, Daura_34925.
  D-Galactonate <=> 2-Dehydro-3-deoxy-D-galactonate. D-Galactonate <=> 2-Dehydro-3-deoxy-D-galactonate + H2O (R03033, EC 4.2.1.6). Catalysed by galactonate dehydratase: dgoD (Daura_22840).
  L-Aspartate <=> 4-Phospho-L-aspartate. ATP + L-Aspartate <=> ADP + 4-Phospho-L-aspartate (R00480, EC 2.7.2.4). Catalysed by aspartate kinase: Daura_49225.
  4-Phospho-L-aspartate <=> L-Aspartate 4-semialdehyde. L-Aspartate 4-semialdehyde + Orthophosphate + NADP+ <=> 4-Phospho-L-aspartate + NADPH + H+ (R02291, EC 1.2.1.11). Catalysed by aspartate-semialdehyde dehydrogenase: Daura_43140, Daura_49220.
  L-Ribulose 5-phosphate <=> D-Xylulose 5-phosphate (R05850, EC 5.1.3.4). Catalysed by L-ribulose-5-phosphate 4-epimerase: Daura_34215.
  D-Galacturonate <=> D-Tagaturonate (R01983, EC 5.3.1.12). Catalysed by glucuronate isomerase: uxaC (Daura_33115), uxaC (Daura_39060).
  3-Oxopropanoate <=> Acetyl-CoA. 3-Oxopropanoate + CoA + NAD+ <=> Acetyl-CoA + CO2 + NADH + H+ (R00705, EC 1.2.1.18, 1.2.1.27). Catalysed by malonate-semialdehyde dehydrogenase (acetylating) / methylmalonate-semialdehyde dehydrogenase: Daura_12035.
  3-Oxopropanoate <=> Acetyl-CoA. 3-Oxopropanoate + CoA + NADP+ <=> Acetyl-CoA + CO2 + NADPH + H+ (R00706, EC 1.2.1.18). Catalysed by malonate-semialdehyde dehydrogenase (acetylating) / methylmalonate-semialdehyde dehydrogenase: Daura_12035.
  D-Fructose 6-phosphate <=> D-Fructose 1,6-bisphosphate. ATP + D-Fructose 6-phosphate <=> ADP + D-Fructose 1,6-bisphosphate (R00756, EC 2.7.1.11). Catalysed by 6-phosphofructokinase 1: Daura_14395; ATP-dependent phosphofructokinase / diphosphate-dependent phosphofructokinase: Daura_42995.
  2-Oxo-2,3-dihydrofuran-5-acetate <=> 3-Oxoadipate. 2-Oxo-2,3-dihydrofuran-5-acetate + H2O <=> 3-Oxoadipate (R02991, EC 3.1.1.24). Catalysed by 3-oxoadipate enol-lactonase: pcaD (Daura_36530).
  3-(Methylthio)acryloyl-CoA <=> Methanethiol + Acetaldehyde. 3-(Methylthio)acryloyl-CoA + 2 H2O <=> Acetaldehyde + Methanethiol + CoA + CO2 (R10936, EC 4.2.1.155). Catalysed by (methylthio)acryloyl-CoA hydratase: Daura_31230.
  (Z)-But-2-ene-1,2,3-tricarboxylate <=> (2S,3R)-3-Hydroxybutane-1,2,3-tricarboxylate. (2S,3R)-3-Hydroxybutane-1,2,3-tricarboxylate <=> (Z)-But-2-ene-1,2,3-tricarboxylate + H2O (R04425, EC 4.2.1.99). Catalysed by aconitate hydratase A / 2-methylisocitrate dehydratase: Daura_09785.
  Acetaldehyde <=> Acetate. Acetaldehyde + NAD+ + H2O <=> Acetate + NADH + H+ (R00710, EC 1.2.1.3). Catalysed by aldehyde dehydrogenase (NAD+): Daura_04455, Daura_41415.
  Glycolate <=> Glyoxylate. Glycolate + Oxygen <=> Glyoxylate + Hydrogen peroxide (R00475, EC 1.1.3.15). Catalysed by glycolate dehydrogenase FAD-linked subunit: Daura_02505, Daura_11180; glycolate dehydrogenase iron-sulfur subunit: Daura_11170.
  Glycolate <=> Glyoxylate. Glycolate + Acceptor <=> Glyoxylate + Reduced acceptor (R00476, EC 1.1.99.14). Catalysed by glycolate dehydrogenase FAD-linked subunit: Daura_02505, Daura_11180; glycolate dehydrogenase iron-sulfur subunit: Daura_11170.
  Fumarate + Acetoacetate <=> 4-Fumarylacetoacetate. Acetoacetate + Fumarate <=> 4-Fumarylacetoacetate + H2O (R01364, EC 3.7.1.2). Catalysed by fumarylacetoacetase: fahA (Daura_01415).
  (S)-Malate <=> Glyoxylate. (S)-Malate + CoA <=> Acetyl-CoA + H2O + Glyoxylate (R00472, EC 2.3.3.9). Catalysed by malate synthase: aceB (Daura_11185).
  Pyruvate <=> Phosphoenolpyruvate. ATP + Pyruvate <=> ADP + Phosphoenolpyruvate (R00200, EC 2.7.1.40). Catalysed by pyruvate kinase: pyk (Daura_09095).
  Phosphoenolpyruvate <=> 3-Phosphonopyruvate (R00661, EC 5.4.2.9). Catalysed by phosphoenolpyruvate phosphomutase: Daura_24720.
  Phosphoenolpyruvate <=> Enolpyruvoyl-2-diphospho-5'-guanosine. Phosphoenolpyruvate + GTP <=> Enolpyruvoyl-2-diphospho-5'-guanosine + Diphosphate (R12646, EC 2.7.7.105). Catalysed by 2-phospho-L-lactate/phosphoenolpyruvate guanylyltransferase: cofC.
  Enolpyruvoyl-2-diphospho-5'-guanosine + 7,8-Didemethyl-8-hydroxy-5-deazariboflavin <=> Dehydro coenzyme F420-0. Enolpyruvoyl-2-diphospho-5'-guanosine + 7,8-Didemethyl-8-hydroxy-5-deazariboflavin <=> GMP + Dehydro coenzyme F420-0 (R12648, EC 2.7.8.28). Catalysed by LPPG:FO 2-phospho-L-lactate transferase: Daura_46965.
  Pyruvate <=> Acetyl-CoA. Pyruvate + CoA + NAD+ <=> Acetyl-CoA + CO2 + NADH + H+ (R00209, EC 1.2.1.104). Catalysed by pyruvate dehydrogenase E1 component subunit alpha: pdhA (Daura_21480); pyruvate dehydrogenase E1 component subunit beta: Daura_21475; pyruvate dehydrogenase E1 component: aceE (Daura_43615); dihydrolipoyl dehydrogenase: lpdA (Daura_42905), lpdA (Daura_43315); pyruvate dehydrogenase E2 component (dihydrolipoyllysine-residue acetyltransferase): sucB (Daura_43320).
  Pyruvate <=> Acetyl-CoA. Acetyl-CoA + Formate <=> CoA + Pyruvate (R00212, EC 2.3.1.54). Catalysed by formate C-acetyltransferase: pflB (Daura_18255).
  Succinate semialdehyde <=> Succinate. Succinate semialdehyde + NAD+ + H2O <=> Succinate + NADH + H+ (R00713, EC 1.2.1.16). Catalysed by succinate-semialdehyde dehydrogenase / glutarate-semialdehyde dehydrogenase: Daura_20440.
  Succinate semialdehyde <=> Succinate. Succinate semialdehyde + NADP+ + H2O <=> Succinate + NADPH + H+ (R00714, EC 1.2.1.16, 1.2.1.79). Catalysed by succinate-semialdehyde dehydrogenase / glutarate-semialdehyde dehydrogenase: Daura_20440.
  (S)-3-Hydroxybutanoyl-CoA <=> Acetoacetyl-CoA. (S)-3-Hydroxybutanoyl-CoA + NADP+ <=> Acetoacetyl-CoA + NADPH + H+ (R01976, EC 1.1.1.157). Catalysed by 3-hydroxybutyryl-CoA dehydrogenase: Daura_06765, Daura_06845.
  Oxaloacetate <=> Phosphoenolpyruvate. GTP + Oxaloacetate <=> GDP + Phosphoenolpyruvate + CO2 (R00431, EC 4.1.1.32). Catalysed by phosphoenolpyruvate carboxykinase (GTP): Daura_04650.
  Oxaloacetate <=> Phosphoenolpyruvate. ITP + Oxaloacetate <=> IDP + Phosphoenolpyruvate + CO2 (R00726, EC 4.1.1.32). Catalysed by phosphoenolpyruvate carboxykinase (GTP): Daura_04650.
  Adipate semialdehyde <=> Adipate. Adipate semialdehyde + NADP+ + H2O <=> Adipate + NADPH + H+ (R05099, EC 1.2.1.4). Catalysed by NADP-dependent aldehyde dehydrogenase: Daura_21340.
  L-Glutamate <=> L-Glutamine. 2 L-Glutamate + NADP+ <=> L-Glutamine + 2-Oxoglutarate + NADPH + H+ (R00114, EC 1.4.1.13). Catalysed by glutamate synthase (NADPH) large chain: gltB; glutamate synthase (NADPH) small chain: Daura_09050, Daura_25905.
  L-Glutamate <=> 2-Oxoglutarate. L-Glutamate + NAD+ + H2O <=> 2-Oxoglutarate + Ammonia + NADH + H+ (R00243, EC 1.4.1.2). Catalysed by glutamate dehydrogenase: Daura_07030, Daura_30590.
  2-Oxoglutarate <=> Succinyl-CoA. 2-Oxoglutarate + CoA + NAD+ <=> Succinyl-CoA + CO2 + NADH + H+ (R08549, EC 1.2.1.105). Catalysed by dihydrolipoyl dehydrogenase: lpdA; 2-oxoglutarate dehydrogenase E2 component (dihydrolipoamide succinyltransferase): Daura_17670; multifunctional 2-oxoglutarate metabolism enzyme: Daura_05350.
  L-Glutamate <=> 4-Aminobutanoate. L-Glutamate <=> 4-Aminobutanoate + CO2 (R00261, EC 4.1.1.15). Catalysed by glutamate decarboxylase: Daura_31700.
  4-Aminobutanoate <=> Succinate semialdehyde. 4-Aminobutanoate + 2-Oxoglutarate <=> Succinate semialdehyde + L-Glutamate (R01648, EC 2.6.1.19). Catalysed by 4-aminobutyrate aminotransferase: Daura_10005; 4-aminobutyrate aminotransferase / (S)-3-amino-2-methylpropionate transaminase / 5-aminovalerate transaminase: gabT.
  L-Glutamate <=> L-Glutamyl-tRNA(Glu). tRNA(Glu) + L-Glutamate + ATP <=> L-Glutamyl-tRNA(Glu) + Diphosphate + AMP (R05578, EC 6.1.1.17). Catalysed by glutamyl-tRNA synthetase: Daura_43720.
  L-Glutamyl-tRNA(Glu) <=> (S)-4-Amino-5-oxopentanoate. L-Glutamyl-tRNA(Glu) + NADPH + H+ <=> (S)-4-Amino-5-oxopentanoate + tRNA(Glu) + NADP+ (R04109, EC 1.2.1.70). Catalysed by glutamyl-tRNA reductase: Daura_03365.
  (S)-4-Amino-5-oxopentanoate <=> 5-Aminolevulinate. 5-Aminolevulinate <=> (S)-4-Amino-5-oxopentanoate (R02272, EC 5.4.3.8). Catalysed by glutamate-1-semialdehyde 2,1-aminomutase: hemL (Daura_00720), Daura_06900, Daura_42525.
  5-Aminolevulinate <=> Porphobilinogen. 2 5-Aminolevulinate <=> Porphobilinogen + 2 H2O (R00036, EC 4.2.1.24). Catalysed by porphobilinogen synthase: hemB (Daura_03380).
